One subsystem of Gut microbiome atlas model msp_0132, a genome-scale metabolic model of Coprobacillus cateniformis (metagenomic species pangenome msp_0132): 5 reactions.
The model file names no subsystems; reactions are grouped by the subsystem or pathway that their identifiers have in BiGG, VMH, KEGG or MetaCyc, so a group may be only a fragment of its pathway.

- H2O + Chloroacetic acid <=> H+ + Cl- + Glycolate in the cytosol. Chloroacetic acid halidohydrolase (EC 3.8.1.2, 3.8.1.3), no gene assigned.
- H2O + 1,3,4,6-Tetrachloro-1,4-cyclohexadiene <=> H+ + Cl- + 2,4,5-Trichloro-2,5-cyclohexadiene-1-ol in the cytosol. 1,3,4,6-Tetrachloro-1,4-cyclohexadiene chlorohydrolase (EC 3.8.1.5), no gene assigned.
- H2O + 2,4,5-Trichloro-2,5-cyclohexadiene-1-ol <=> H+ + Cl- + 2,5-Dichloro-2,5-cyclohexadiene-1,4-diol in the cytosol. rxn03671 (EC 3.8.1.5), no gene assigned.
- H2O + beta-BHC <=> H+ + Cl- + beta-2,3,4,5,6-Pentachlorocyclohexanol in the cytosol. beta-hexachlorocyclohexane halidohydrolase (EC 3.8.1.5), no gene assigned.
- H2O + beta-2,3,4,5,6-Pentachlorocyclohexanol <=> H+ + Cl- + beta-2,3,5,6-Tetrachloro-1,4-cyclohexanediol in the cytosol. beta-2,3,4,5,6-Pentachlorocyclohexanol halidohydrolase (EC 3.8.1.5), no gene assigned.

Subsystem: Chlorocyclohexane and chlorobenzene degradation